Merged_Matrix_Aarash_Sampling (opencobra/cobratoolbox): Reactions with no subsystem (part 20 of 165)
Organism: Escherichia coli str. K-12 substr. MG1655
21493 reactions and 207 genes.

reaction | equation | compartment | EC | gene rule | PMID
tl_elo_b0474_1_rib1 | 213 EF-G.GTP + 19 EF-Tu.GTP.ala1-tRNA + 13 EF-Tu.GTP.arg1-tRNA + 4 EF-Tu.GTP.asn1-tRNA + 17 EF-Tu.GTP.asp1-tRNA + EF-Tu.GTP.cysT-tRNA + 6 EF-Tu.GTP.gln1-tRNA + 2 EF-Tu.GTP.gln2-tRNA + 18 EF-Tu.GTP.glu1-tRNA + 18 EF-Tu.GTP.gly1-tRNA + 2 EF-Tu.GTP.glyU-tRNA + 3 EF-Tu.GTP.hisR-tRNA + 14 EF-Tu.GTP.ile1-tRNA + 13 EF-Tu.GTP.leu1-tRNA + EF-Tu.GTP.leu2-tRNA + 2 EF-Tu.GTP.leuU-tRNA + 18 EF-Tu.GTP.lys1-tRNA + 5 EF-Tu.GTP.met1-tRNA + 5 EF-Tu.GTP.phe1-tRNA + 10 EF-Tu.GTP.pro1-tRNA + 3 EF-Tu.GTP.ser1-tRNA + 2 EF-Tu.GTP.ser2-tRNA + 7 EF-Tu.GTP.thr1-tRNA + 3 EF-Tu.GTP.thr2-tRNA + EF-Tu.GTP.thrU-tRNA + 7 EF-Tu.GTP.tyr1-tRNA + 4 EF-Tu.GTP.val1-tRNA + 3 EF-Tu.GTP.val2-tRNA + 12 EF-Tu.GTP.val3-tRNA + 1065 mg2 + rib_ini_b0474_1 → rib_70_elo1_b0474_1_cplx | several | - | - | -
tl_elo_b0474_1_rib2 | 212 H2O + rib_70_elo1_b0474_1_cplx → 212 EF-G.GDP + 212 EF-Tu.GDP + 19 ala1_tRNA + 13 arg1_tRNA + 4 asn1_tRNA + 17 asp1_tRNA + cysT_tRNA + fmet_tRNA + 6 gln1_tRNA + 2 gln2_tRNA + 18 glu1_tRNA + 17 gly1_tRNA + 2 glyU_tRNA + 424 H+ + 3 hisR_tRNA + 14 ile1_tRNA + 13 leu1_tRNA + leu2_tRNA + 2 leuU_tRNA + 18 lys1_tRNA + 5 met1_tRNA + 1065 mg2 + 5 phe1_tRNA + 424 Phosphate + 10 pro1_tRNA + rib_70_elo2_b0474_1_cplx + 3 ser1_tRNA + 2 ser2_tRNA + 7 thr1_tRNA + 3 thr2_tRNA + thrU_tRNA + 7 tyr1_tRNA + 4 val1_tRNA + 3 val2_tRNA + 12 val3_tRNA | several | - | - | -
tl_elo_b0474_6_rib1 | 1278 EF-G.GTP + 114 EF-Tu.GTP.ala1-tRNA + 78 EF-Tu.GTP.arg1-tRNA + 24 EF-Tu.GTP.asn1-tRNA + 102 EF-Tu.GTP.asp1-tRNA + 6 EF-Tu.GTP.cysT-tRNA + 36 EF-Tu.GTP.gln1-tRNA + 12 EF-Tu.GTP.gln2-tRNA + 108 EF-Tu.GTP.glu1-tRNA + 108 EF-Tu.GTP.gly1-tRNA + 12 EF-Tu.GTP.glyU-tRNA + 18 EF-Tu.GTP.hisR-tRNA + 84 EF-Tu.GTP.ile1-tRNA + 78 EF-Tu.GTP.leu1-tRNA + 6 EF-Tu.GTP.leu2-tRNA + 12 EF-Tu.GTP.leuU-tRNA + 108 EF-Tu.GTP.lys1-tRNA + 30 EF-Tu.GTP.met1-tRNA + 30 EF-Tu.GTP.phe1-tRNA + 60 EF-Tu.GTP.pro1-tRNA + 18 EF-Tu.GTP.ser1-tRNA + 12 EF-Tu.GTP.ser2-tRNA + 42 EF-Tu.GTP.thr1-tRNA + 18 EF-Tu.GTP.thr2-tRNA + 6 EF-Tu.GTP.thrU-tRNA + 42 EF-Tu.GTP.tyr1-tRNA + 24 EF-Tu.GTP.val1-tRNA + 18 EF-Tu.GTP.val2-tRNA + 72 EF-Tu.GTP.val3-tRNA + 6390 mg2 + rib_ini_b0474_6 → rib_70_elo1_b0474_6_cplx | several | - | - | -
tl_elo_b0474_6_rib2 | 1272 H2O + rib_70_elo1_b0474_6_cplx → 1272 EF-G.GDP + 1272 EF-Tu.GDP + 114 ala1_tRNA + 78 arg1_tRNA + 24 asn1_tRNA + 102 asp1_tRNA + 6 cysT_tRNA + 6 fmet_tRNA + 36 gln1_tRNA + 12 gln2_tRNA + 108 glu1_tRNA + 102 gly1_tRNA + 12 glyU_tRNA + 2544 H+ + 18 hisR_tRNA + 84 ile1_tRNA + 78 leu1_tRNA + 6 leu2_tRNA + 12 leuU_tRNA + 108 lys1_tRNA + 30 met1_tRNA + 6390 mg2 + 30 phe1_tRNA + 2544 Phosphate + 60 pro1_tRNA + rib_70_elo2_b0474_6_cplx + 18 ser1_tRNA + 12 ser2_tRNA + 42 thr1_tRNA + 18 thr2_tRNA + 6 thrU_tRNA + 42 tyr1_tRNA + 24 val1_tRNA + 18 val2_tRNA + 72 val3_tRNA | several | - | - | -
tl_elo_b0485_18_rib1 | 5562 EF-G.GTP + 486 EF-Tu.GTP.ala1-tRNA + 198 EF-Tu.GTP.ala2-tRNA + 144 EF-Tu.GTP.arg1-tRNA + 18 EF-Tu.GTP.argX-tRNA + 306 EF-Tu.GTP.asn1-tRNA + 288 EF-Tu.GTP.asp1-tRNA + 90 EF-Tu.GTP.cysT-tRNA + 198 EF-Tu.GTP.gln1-tRNA + 162 EF-Tu.GTP.gln2-tRNA + 234 EF-Tu.GTP.glu1-tRNA + 450 EF-Tu.GTP.gly1-tRNA + 90 EF-Tu.GTP.glyT-tRNA + 18 EF-Tu.GTP.glyU-tRNA + 90 EF-Tu.GTP.hisR-tRNA + 234 EF-Tu.GTP.ile1-tRNA + 18 EF-Tu.GTP.ile2-tRNA + 252 EF-Tu.GTP.leu1-tRNA + 54 EF-Tu.GTP.leu2-tRNA + 180 EF-Tu.GTP.leuU-tRNA + 126 EF-Tu.GTP.leuZ-tRNA + 162 EF-Tu.GTP.lys1-tRNA + 108 EF-Tu.GTP.met1-tRNA + 126 EF-Tu.GTP.phe1-tRNA + 126 EF-Tu.GTP.pro1-tRNA + 18 EF-Tu.GTP.pro2-tRNA + 36 EF-Tu.GTP.proL-tRNA + 54 EF-Tu.GTP.proM-tRNA + 72 EF-Tu.GTP.ser1-tRNA + 18 EF-Tu.GTP.ser2-tRNA + 72 EF-Tu.GTP.ser3-tRNA + 54 EF-Tu.GTP.serT-tRNA + 90 EF-Tu.GTP.serV-tRNA + 126 EF-Tu.GTP.thr1-tRNA + 18 EF-Tu.GTP.thr2-tRNA + 90 EF-Tu.GTP.thr3-tRNA + 18 EF-Tu.GTP.thrU-tRNA + 54 EF-Tu.GTP.trpT-tRNA + 216 EF-Tu.GTP.tyr1-tRNA + 252 EF-Tu.GTP.val1-tRNA + 126 EF-Tu.GTP.val2-tRNA + 90 EF-Tu.GTP.val3-tRNA + 27810 mg2 + rib_ini_b0485_18 → rib_70_elo1_b0485_18_cplx | several | - | - | -
tl_elo_b0485_18_rib2 | 5544 H2O + rib_70_elo1_b0485_18_cplx → 5544 EF-G.GDP + 5544 EF-Tu.GDP + 486 ala1_tRNA + 198 ala2_tRNA + 144 arg1_tRNA + 18 argX_tRNA + 306 asn1_tRNA + 288 asp1_tRNA + 90 cysT_tRNA + 18 fmet_tRNA + 198 gln1_tRNA + 162 gln2_tRNA + 234 glu1_tRNA + 432 gly1_tRNA + 90 glyT_tRNA + 18 glyU_tRNA + 11088 H+ + 90 hisR_tRNA + 234 ile1_tRNA + 18 ile2_tRNA + 252 leu1_tRNA + 54 leu2_tRNA + 180 leuU_tRNA + 126 leuZ_tRNA + 162 lys1_tRNA + 108 met1_tRNA + 27810 mg2 + 126 phe1_tRNA + 11088 Phosphate + 126 pro1_tRNA + 18 pro2_tRNA + 36 proL_tRNA + 54 proM_tRNA + rib_70_elo2_b0485_18_cplx + 72 ser1_tRNA + 18 ser2_tRNA + 72 ser3_tRNA + 54 serT_tRNA + 90 serV_tRNA + 126 thr1_tRNA + 18 thr2_tRNA + 90 thr3_tRNA + 18 thrU_tRNA + 54 trpT_tRNA + 216 tyr1_tRNA + 252 val1_tRNA + 126 val2_tRNA + 90 val3_tRNA | several | - | - | -
tl_elo_b0485_1_rib1 | 309 EF-G.GTP + 27 EF-Tu.GTP.ala1-tRNA + 11 EF-Tu.GTP.ala2-tRNA + 8 EF-Tu.GTP.arg1-tRNA + EF-Tu.GTP.argX-tRNA + 17 EF-Tu.GTP.asn1-tRNA + 16 EF-Tu.GTP.asp1-tRNA + 5 EF-Tu.GTP.cysT-tRNA + 11 EF-Tu.GTP.gln1-tRNA + 9 EF-Tu.GTP.gln2-tRNA + 13 EF-Tu.GTP.glu1-tRNA + 25 EF-Tu.GTP.gly1-tRNA + 5 EF-Tu.GTP.glyT-tRNA + EF-Tu.GTP.glyU-tRNA + 5 EF-Tu.GTP.hisR-tRNA + 13 EF-Tu.GTP.ile1-tRNA + EF-Tu.GTP.ile2-tRNA + 14 EF-Tu.GTP.leu1-tRNA + 3 EF-Tu.GTP.leu2-tRNA + 10 EF-Tu.GTP.leuU-tRNA + 7 EF-Tu.GTP.leuZ-tRNA + 9 EF-Tu.GTP.lys1-tRNA + 6 EF-Tu.GTP.met1-tRNA + 7 EF-Tu.GTP.phe1-tRNA + 7 EF-Tu.GTP.pro1-tRNA + EF-Tu.GTP.pro2-tRNA + 2 EF-Tu.GTP.proL-tRNA + 3 EF-Tu.GTP.proM-tRNA + 4 EF-Tu.GTP.ser1-tRNA + EF-Tu.GTP.ser2-tRNA + 4 EF-Tu.GTP.ser3-tRNA + 3 EF-Tu.GTP.serT-tRNA + 5 EF-Tu.GTP.serV-tRNA + 7 EF-Tu.GTP.thr1-tRNA + EF-Tu.GTP.thr2-tRNA + 5 EF-Tu.GTP.thr3-tRNA + EF-Tu.GTP.thrU-tRNA + 3 EF-Tu.GTP.trpT-tRNA + 12 EF-Tu.GTP.tyr1-tRNA + 14 EF-Tu.GTP.val1-tRNA + 7 EF-Tu.GTP.val2-tRNA + 5 EF-Tu.GTP.val3-tRNA + 1545 mg2 + rib_ini_b0485_1 → rib_70_elo1_b0485_1_cplx | several | - | - | -
tl_elo_b0485_1_rib2 | 308 H2O + rib_70_elo1_b0485_1_cplx → 308 EF-G.GDP + 308 EF-Tu.GDP + 27 ala1_tRNA + 11 ala2_tRNA + 8 arg1_tRNA + argX_tRNA + 17 asn1_tRNA + 16 asp1_tRNA + 5 cysT_tRNA + fmet_tRNA + 11 gln1_tRNA + 9 gln2_tRNA + 13 glu1_tRNA + 24 gly1_tRNA + 5 glyT_tRNA + glyU_tRNA + 616 H+ + 5 hisR_tRNA + 13 ile1_tRNA + ile2_tRNA + 14 leu1_tRNA + 3 leu2_tRNA + 10 leuU_tRNA + 7 leuZ_tRNA + 9 lys1_tRNA + 6 met1_tRNA + 1545 mg2 + 7 phe1_tRNA + 616 Phosphate + 7 pro1_tRNA + pro2_tRNA + 2 proL_tRNA + 3 proM_tRNA + rib_70_elo2_b0485_1_cplx + 4 ser1_tRNA + ser2_tRNA + 4 ser3_tRNA + 3 serT_tRNA + 5 serV_tRNA + 7 thr1_tRNA + thr2_tRNA + 5 thr3_tRNA + thrU_tRNA + 3 trpT_tRNA + 12 tyr1_tRNA + 14 val1_tRNA + 7 val2_tRNA + 5 val3_tRNA | several | - | - | -
tl_elo_b0485_9_rib1 | 2781 EF-G.GTP + 243 EF-Tu.GTP.ala1-tRNA + 99 EF-Tu.GTP.ala2-tRNA + 72 EF-Tu.GTP.arg1-tRNA + 9 EF-Tu.GTP.argX-tRNA + 153 EF-Tu.GTP.asn1-tRNA + 144 EF-Tu.GTP.asp1-tRNA + 45 EF-Tu.GTP.cysT-tRNA + 99 EF-Tu.GTP.gln1-tRNA + 81 EF-Tu.GTP.gln2-tRNA + 117 EF-Tu.GTP.glu1-tRNA + 225 EF-Tu.GTP.gly1-tRNA + 45 EF-Tu.GTP.glyT-tRNA + 9 EF-Tu.GTP.glyU-tRNA + 45 EF-Tu.GTP.hisR-tRNA + 117 EF-Tu.GTP.ile1-tRNA + 9 EF-Tu.GTP.ile2-tRNA + 126 EF-Tu.GTP.leu1-tRNA + 27 EF-Tu.GTP.leu2-tRNA + 90 EF-Tu.GTP.leuU-tRNA + 63 EF-Tu.GTP.leuZ-tRNA + 81 EF-Tu.GTP.lys1-tRNA + 54 EF-Tu.GTP.met1-tRNA + 63 EF-Tu.GTP.phe1-tRNA + 63 EF-Tu.GTP.pro1-tRNA + 9 EF-Tu.GTP.pro2-tRNA + 18 EF-Tu.GTP.proL-tRNA + 27 EF-Tu.GTP.proM-tRNA + 36 EF-Tu.GTP.ser1-tRNA + 9 EF-Tu.GTP.ser2-tRNA + 36 EF-Tu.GTP.ser3-tRNA + 27 EF-Tu.GTP.serT-tRNA + 45 EF-Tu.GTP.serV-tRNA + 63 EF-Tu.GTP.thr1-tRNA + 9 EF-Tu.GTP.thr2-tRNA + 45 EF-Tu.GTP.thr3-tRNA + 9 EF-Tu.GTP.thrU-tRNA + 27 EF-Tu.GTP.trpT-tRNA + 108 EF-Tu.GTP.tyr1-tRNA + 126 EF-Tu.GTP.val1-tRNA + 63 EF-Tu.GTP.val2-tRNA + 45 EF-Tu.GTP.val3-tRNA + 13905 mg2 + rib_ini_b0485_9 → rib_70_elo1_b0485_9_cplx | several | - | - | -
tl_elo_b0485_9_rib2 | 2772 H2O + rib_70_elo1_b0485_9_cplx → 2772 EF-G.GDP + 2772 EF-Tu.GDP + 243 ala1_tRNA + 99 ala2_tRNA + 72 arg1_tRNA + 9 argX_tRNA + 153 asn1_tRNA + 144 asp1_tRNA + 45 cysT_tRNA + 9 fmet_tRNA + 99 gln1_tRNA + 81 gln2_tRNA + 117 glu1_tRNA + 216 gly1_tRNA + 45 glyT_tRNA + 9 glyU_tRNA + 5544 H+ + 45 hisR_tRNA + 117 ile1_tRNA + 9 ile2_tRNA + 126 leu1_tRNA + 27 leu2_tRNA + 90 leuU_tRNA + 63 leuZ_tRNA + 81 lys1_tRNA + 54 met1_tRNA + 13905 mg2 + 63 phe1_tRNA + 5544 Phosphate + 63 pro1_tRNA + 9 pro2_tRNA + 18 proL_tRNA + 27 proM_tRNA + rib_70_elo2_b0485_9_cplx + 36 ser1_tRNA + 9 ser2_tRNA + 36 ser3_tRNA + 27 serT_tRNA + 45 serV_tRNA + 63 thr1_tRNA + 9 thr2_tRNA + 45 thr3_tRNA + 9 thrU_tRNA + 27 trpT_tRNA + 108 tyr1_tRNA + 126 val1_tRNA + 63 val2_tRNA + 45 val3_tRNA | several | - | - | -
tl_elo_b0486_12_rib1 | 5148 EF-G.GTP + 480 EF-Tu.GTP.ala1-tRNA + 192 EF-Tu.GTP.ala2-tRNA + 108 EF-Tu.GTP.arg1-tRNA + 36 EF-Tu.GTP.argX-tRNA + 216 EF-Tu.GTP.asn1-tRNA + 84 EF-Tu.GTP.asp1-tRNA + 24 EF-Tu.GTP.cysT-tRNA + 84 EF-Tu.GTP.gln1-tRNA + 12 EF-Tu.GTP.gln2-tRNA + 120 EF-Tu.GTP.glu1-tRNA + 336 EF-Tu.GTP.gly1-tRNA + 12 EF-Tu.GTP.glyT-tRNA + 108 EF-Tu.GTP.glyU-tRNA + 84 EF-Tu.GTP.hisR-tRNA + 444 EF-Tu.GTP.ile1-tRNA + 24 EF-Tu.GTP.ile2-tRNA + 288 EF-Tu.GTP.leu1-tRNA + 180 EF-Tu.GTP.leu2-tRNA + 180 EF-Tu.GTP.leuU-tRNA + 36 EF-Tu.GTP.leuW-tRNA + 108 EF-Tu.GTP.leuZ-tRNA + 108 EF-Tu.GTP.lys1-tRNA + 228 EF-Tu.GTP.met1-tRNA + 240 EF-Tu.GTP.phe1-tRNA + 60 EF-Tu.GTP.pro1-tRNA + 12 EF-Tu.GTP.pro2-tRNA + 36 EF-Tu.GTP.proL-tRNA + 12 EF-Tu.GTP.proM-tRNA + 96 EF-Tu.GTP.ser1-tRNA + 24 EF-Tu.GTP.ser2-tRNA + 84 EF-Tu.GTP.ser3-tRNA + 36 EF-Tu.GTP.serT-tRNA + 168 EF-Tu.GTP.serV-tRNA + 72 EF-Tu.GTP.thr1-tRNA + 12 EF-Tu.GTP.thr2-tRNA + 84 EF-Tu.GTP.thr3-tRNA + 84 EF-Tu.GTP.trpT-tRNA + 144 EF-Tu.GTP.tyr1-tRNA + 276 EF-Tu.GTP.val1-tRNA + 144 EF-Tu.GTP.val2-tRNA + 72 EF-Tu.GTP.val3-tRNA + 25740 mg2 + rib_ini_b0486_12 → rib_70_elo1_b0486_12_cplx | several | - | - | -
tl_elo_b0486_12_rib2 | 5136 H2O + rib_70_elo1_b0486_12_cplx → 5136 EF-G.GDP + 5136 EF-Tu.GDP + 480 ala1_tRNA + 192 ala2_tRNA + 108 arg1_tRNA + 36 argX_tRNA + 216 asn1_tRNA + 84 asp1_tRNA + 24 cysT_tRNA + 12 fmet_tRNA + 84 gln1_tRNA + 12 gln2_tRNA + 120 glu1_tRNA + 336 gly1_tRNA + 12 glyT_tRNA + 108 glyU_tRNA + 10272 H+ + 84 hisR_tRNA + 444 ile1_tRNA + 24 ile2_tRNA + 288 leu1_tRNA + 180 leu2_tRNA + 180 leuU_tRNA + 36 leuW_tRNA + 108 leuZ_tRNA + 108 lys1_tRNA + 228 met1_tRNA + 25740 mg2 + 240 phe1_tRNA + 10272 Phosphate + 60 pro1_tRNA + 12 pro2_tRNA + 36 proL_tRNA + 12 proM_tRNA + rib_70_elo2_b0486_12_cplx + 96 ser1_tRNA + 24 ser2_tRNA + 84 ser3_tRNA + 36 serT_tRNA + 168 serV_tRNA + 72 thr1_tRNA + 12 thr2_tRNA + 84 thr3_tRNA + 84 trpT_tRNA + 144 tyr1_tRNA + 264 val1_tRNA + 144 val2_tRNA + 72 val3_tRNA | several | - | - | -
tl_elo_b0486_1_rib1 | 429 EF-G.GTP + 40 EF-Tu.GTP.ala1-tRNA + 16 EF-Tu.GTP.ala2-tRNA + 9 EF-Tu.GTP.arg1-tRNA + 3 EF-Tu.GTP.argX-tRNA + 18 EF-Tu.GTP.asn1-tRNA + 7 EF-Tu.GTP.asp1-tRNA + 2 EF-Tu.GTP.cysT-tRNA + 7 EF-Tu.GTP.gln1-tRNA + EF-Tu.GTP.gln2-tRNA + 10 EF-Tu.GTP.glu1-tRNA + 28 EF-Tu.GTP.gly1-tRNA + EF-Tu.GTP.glyT-tRNA + 9 EF-Tu.GTP.glyU-tRNA + 7 EF-Tu.GTP.hisR-tRNA + 37 EF-Tu.GTP.ile1-tRNA + 2 EF-Tu.GTP.ile2-tRNA + 24 EF-Tu.GTP.leu1-tRNA + 15 EF-Tu.GTP.leu2-tRNA + 15 EF-Tu.GTP.leuU-tRNA + 3 EF-Tu.GTP.leuW-tRNA + 9 EF-Tu.GTP.leuZ-tRNA + 9 EF-Tu.GTP.lys1-tRNA + 19 EF-Tu.GTP.met1-tRNA + 20 EF-Tu.GTP.phe1-tRNA + 5 EF-Tu.GTP.pro1-tRNA + EF-Tu.GTP.pro2-tRNA + 3 EF-Tu.GTP.proL-tRNA + EF-Tu.GTP.proM-tRNA + 8 EF-Tu.GTP.ser1-tRNA + 2 EF-Tu.GTP.ser2-tRNA + 7 EF-Tu.GTP.ser3-tRNA + 3 EF-Tu.GTP.serT-tRNA + 14 EF-Tu.GTP.serV-tRNA + 6 EF-Tu.GTP.thr1-tRNA + EF-Tu.GTP.thr2-tRNA + 7 EF-Tu.GTP.thr3-tRNA + 7 EF-Tu.GTP.trpT-tRNA + 12 EF-Tu.GTP.tyr1-tRNA + 23 EF-Tu.GTP.val1-tRNA + 12 EF-Tu.GTP.val2-tRNA + 6 EF-Tu.GTP.val3-tRNA + 2145 mg2 + rib_ini_b0486_1 → rib_70_elo1_b0486_1_cplx | several | - | - | -
tl_elo_b0486_1_rib2 | 428 H2O + rib_70_elo1_b0486_1_cplx → 428 EF-G.GDP + 428 EF-Tu.GDP + 40 ala1_tRNA + 16 ala2_tRNA + 9 arg1_tRNA + 3 argX_tRNA + 18 asn1_tRNA + 7 asp1_tRNA + 2 cysT_tRNA + fmet_tRNA + 7 gln1_tRNA + gln2_tRNA + 10 glu1_tRNA + 28 gly1_tRNA + glyT_tRNA + 9 glyU_tRNA + 856 H+ + 7 hisR_tRNA + 37 ile1_tRNA + 2 ile2_tRNA + 24 leu1_tRNA + 15 leu2_tRNA + 15 leuU_tRNA + 3 leuW_tRNA + 9 leuZ_tRNA + 9 lys1_tRNA + 19 met1_tRNA + 2145 mg2 + 20 phe1_tRNA + 856 Phosphate + 5 pro1_tRNA + pro2_tRNA + 3 proL_tRNA + proM_tRNA + rib_70_elo2_b0486_1_cplx + 8 ser1_tRNA + 2 ser2_tRNA + 7 ser3_tRNA + 3 serT_tRNA + 14 serV_tRNA + 6 thr1_tRNA + thr2_tRNA + 7 thr3_tRNA + 7 trpT_tRNA + 12 tyr1_tRNA + 22 val1_tRNA + 12 val2_tRNA + 6 val3_tRNA | several | - | - | -
tl_elo_b0486_25_rib1 | 10725 EF-G.GTP + 1000 EF-Tu.GTP.ala1-tRNA + 400 EF-Tu.GTP.ala2-tRNA + 225 EF-Tu.GTP.arg1-tRNA + 75 EF-Tu.GTP.argX-tRNA + 450 EF-Tu.GTP.asn1-tRNA + 175 EF-Tu.GTP.asp1-tRNA + 50 EF-Tu.GTP.cysT-tRNA + 175 EF-Tu.GTP.gln1-tRNA + 25 EF-Tu.GTP.gln2-tRNA + 250 EF-Tu.GTP.glu1-tRNA + 700 EF-Tu.GTP.gly1-tRNA + 25 EF-Tu.GTP.glyT-tRNA + 225 EF-Tu.GTP.glyU-tRNA + 175 EF-Tu.GTP.hisR-tRNA + 925 EF-Tu.GTP.ile1-tRNA + 50 EF-Tu.GTP.ile2-tRNA + 600 EF-Tu.GTP.leu1-tRNA + 375 EF-Tu.GTP.leu2-tRNA + 375 EF-Tu.GTP.leuU-tRNA + 75 EF-Tu.GTP.leuW-tRNA + 225 EF-Tu.GTP.leuZ-tRNA + 225 EF-Tu.GTP.lys1-tRNA + 475 EF-Tu.GTP.met1-tRNA + 500 EF-Tu.GTP.phe1-tRNA + 125 EF-Tu.GTP.pro1-tRNA + 25 EF-Tu.GTP.pro2-tRNA + 75 EF-Tu.GTP.proL-tRNA + 25 EF-Tu.GTP.proM-tRNA + 200 EF-Tu.GTP.ser1-tRNA + 50 EF-Tu.GTP.ser2-tRNA + 175 EF-Tu.GTP.ser3-tRNA + 75 EF-Tu.GTP.serT-tRNA + 350 EF-Tu.GTP.serV-tRNA + 150 EF-Tu.GTP.thr1-tRNA + 25 EF-Tu.GTP.thr2-tRNA + 175 EF-Tu.GTP.thr3-tRNA + 175 EF-Tu.GTP.trpT-tRNA + 300 EF-Tu.GTP.tyr1-tRNA + 575 EF-Tu.GTP.val1-tRNA + 300 EF-Tu.GTP.val2-tRNA + 150 EF-Tu.GTP.val3-tRNA + 53625 mg2 + rib_ini_b0486_25 → rib_70_elo1_b0486_25_cplx | several | - | - | -
tl_elo_b0486_25_rib2 | 10700 H2O + rib_70_elo1_b0486_25_cplx → 10700 EF-G.GDP + 10700 EF-Tu.GDP + 1000 ala1_tRNA + 400 ala2_tRNA + 225 arg1_tRNA + 75 argX_tRNA + 450 asn1_tRNA + 175 asp1_tRNA + 50 cysT_tRNA + 25 fmet_tRNA + 175 gln1_tRNA + 25 gln2_tRNA + 250 glu1_tRNA + 700 gly1_tRNA + 25 glyT_tRNA + 225 glyU_tRNA + 21400 H+ + 175 hisR_tRNA + 925 ile1_tRNA + 50 ile2_tRNA + 600 leu1_tRNA + 375 leu2_tRNA + 375 leuU_tRNA + 75 leuW_tRNA + 225 leuZ_tRNA + 225 lys1_tRNA + 475 met1_tRNA + 53625 mg2 + 500 phe1_tRNA + 21400 Phosphate + 125 pro1_tRNA + 25 pro2_tRNA + 75 proL_tRNA + 25 proM_tRNA + rib_70_elo2_b0486_25_cplx + 200 ser1_tRNA + 50 ser2_tRNA + 175 ser3_tRNA + 75 serT_tRNA + 350 serV_tRNA + 150 thr1_tRNA + 25 thr2_tRNA + 175 thr3_tRNA + 175 trpT_tRNA + 300 tyr1_tRNA + 550 val1_tRNA + 300 val2_tRNA + 150 val3_tRNA | several | - | - | -
tl_elo_b0503_10_rib1 | 3630 EF-G.GTP + 320 EF-Tu.GTP.ala1-tRNA + 100 EF-Tu.GTP.ala2-tRNA + 220 EF-Tu.GTP.arg1-tRNA + 10 EF-Tu.GTP.argU-tRNA + 10 EF-Tu.GTP.argW-tRNA + 40 EF-Tu.GTP.argX-tRNA + 100 EF-Tu.GTP.asn1-tRNA + 160 EF-Tu.GTP.asp1-tRNA + 70 EF-Tu.GTP.cysT-tRNA + 160 EF-Tu.GTP.gln1-tRNA + 100 EF-Tu.GTP.gln2-tRNA + 310 EF-Tu.GTP.glu1-tRNA + 220 EF-Tu.GTP.gly1-tRNA + 20 EF-Tu.GTP.glyT-tRNA + 30 EF-Tu.GTP.glyU-tRNA + 130 EF-Tu.GTP.hisR-tRNA + 160 EF-Tu.GTP.ile1-tRNA + 10 EF-Tu.GTP.ile2-tRNA + 270 EF-Tu.GTP.leu1-tRNA + 40 EF-Tu.GTP.leu2-tRNA + 70 EF-Tu.GTP.leuU-tRNA + 20 EF-Tu.GTP.leuW-tRNA + 40 EF-Tu.GTP.leuZ-tRNA + 110 EF-Tu.GTP.lys1-tRNA + 80 EF-Tu.GTP.met1-tRNA + 70 EF-Tu.GTP.phe1-tRNA + 90 EF-Tu.GTP.pro1-tRNA + 10 EF-Tu.GTP.pro2-tRNA + 20 EF-Tu.GTP.proL-tRNA + 10 EF-Tu.GTP.proM-tRNA + 30 EF-Tu.GTP.ser3-tRNA + 20 EF-Tu.GTP.serT-tRNA + 60 EF-Tu.GTP.serV-tRNA + 80 EF-Tu.GTP.thr1-tRNA + 20 EF-Tu.GTP.thr2-tRNA + 50 EF-Tu.GTP.thr3-tRNA + 10 EF-Tu.GTP.thrU-tRNA + 70 EF-Tu.GTP.trpT-tRNA + 130 EF-Tu.GTP.tyr1-tRNA + 100 EF-Tu.GTP.val1-tRNA + 10 EF-Tu.GTP.val2-tRNA + 50 EF-Tu.GTP.val3-tRNA + 18150 mg2 + rib_ini_b0503_10 → rib_70_elo1_b0503_10_cplx | several | - | - | -
tl_elo_b0503_10_rib2 | 3620 H2O + rib_70_elo1_b0503_10_cplx → 3620 EF-G.GDP + 3620 EF-Tu.GDP + 320 ala1_tRNA + 100 ala2_tRNA + 220 arg1_tRNA + 10 argU_tRNA + 10 argW_tRNA + 30 argX_tRNA + 100 asn1_tRNA + 160 asp1_tRNA + 70 cysT_tRNA + 10 fmet_tRNA + 160 gln1_tRNA + 100 gln2_tRNA + 310 glu1_tRNA + 220 gly1_tRNA + 20 glyT_tRNA + 30 glyU_tRNA + 7240 H+ + 130 hisR_tRNA + 160 ile1_tRNA + 10 ile2_tRNA + 270 leu1_tRNA + 40 leu2_tRNA + 70 leuU_tRNA + 20 leuW_tRNA + 40 leuZ_tRNA + 110 lys1_tRNA + 80 met1_tRNA + 18150 mg2 + 70 phe1_tRNA + 7240 Phosphate + 90 pro1_tRNA + 10 pro2_tRNA + 20 proL_tRNA + 10 proM_tRNA + rib_70_elo2_b0503_10_cplx + 30 ser3_tRNA + 20 serT_tRNA + 60 serV_tRNA + 80 thr1_tRNA + 20 thr2_tRNA + 50 thr3_tRNA + 10 thrU_tRNA + 70 trpT_tRNA + 130 tyr1_tRNA + 100 val1_tRNA + 10 val2_tRNA + 50 val3_tRNA | several | - | - | -
tl_elo_b0503_1_rib1 | 363 EF-G.GTP + 32 EF-Tu.GTP.ala1-tRNA + 10 EF-Tu.GTP.ala2-tRNA + 22 EF-Tu.GTP.arg1-tRNA + EF-Tu.GTP.argU-tRNA + EF-Tu.GTP.argW-tRNA + 4 EF-Tu.GTP.argX-tRNA + 10 EF-Tu.GTP.asn1-tRNA + 16 EF-Tu.GTP.asp1-tRNA + 7 EF-Tu.GTP.cysT-tRNA + 16 EF-Tu.GTP.gln1-tRNA + 10 EF-Tu.GTP.gln2-tRNA + 31 EF-Tu.GTP.glu1-tRNA + 22 EF-Tu.GTP.gly1-tRNA + 2 EF-Tu.GTP.glyT-tRNA + 3 EF-Tu.GTP.glyU-tRNA + 13 EF-Tu.GTP.hisR-tRNA + 16 EF-Tu.GTP.ile1-tRNA + EF-Tu.GTP.ile2-tRNA + 27 EF-Tu.GTP.leu1-tRNA + 4 EF-Tu.GTP.leu2-tRNA + 7 EF-Tu.GTP.leuU-tRNA + 2 EF-Tu.GTP.leuW-tRNA + 4 EF-Tu.GTP.leuZ-tRNA + 11 EF-Tu.GTP.lys1-tRNA + 8 EF-Tu.GTP.met1-tRNA + 7 EF-Tu.GTP.phe1-tRNA + 9 EF-Tu.GTP.pro1-tRNA + EF-Tu.GTP.pro2-tRNA + 2 EF-Tu.GTP.proL-tRNA + EF-Tu.GTP.proM-tRNA + 3 EF-Tu.GTP.ser3-tRNA + 2 EF-Tu.GTP.serT-tRNA + 6 EF-Tu.GTP.serV-tRNA + 8 EF-Tu.GTP.thr1-tRNA + 2 EF-Tu.GTP.thr2-tRNA + 5 EF-Tu.GTP.thr3-tRNA + EF-Tu.GTP.thrU-tRNA + 7 EF-Tu.GTP.trpT-tRNA + 13 EF-Tu.GTP.tyr1-tRNA + 10 EF-Tu.GTP.val1-tRNA + EF-Tu.GTP.val2-tRNA + 5 EF-Tu.GTP.val3-tRNA + 1815 mg2 + rib_ini_b0503_1 → rib_70_elo1_b0503_1_cplx | several | - | - | -
tl_elo_b0503_1_rib2 | 362 H2O + rib_70_elo1_b0503_1_cplx → 362 EF-G.GDP + 362 EF-Tu.GDP + 32 ala1_tRNA + 10 ala2_tRNA + 22 arg1_tRNA + argU_tRNA + argW_tRNA + 3 argX_tRNA + 10 asn1_tRNA + 16 asp1_tRNA + 7 cysT_tRNA + fmet_tRNA + 16 gln1_tRNA + 10 gln2_tRNA + 31 glu1_tRNA + 22 gly1_tRNA + 2 glyT_tRNA + 3 glyU_tRNA + 724 H+ + 13 hisR_tRNA + 16 ile1_tRNA + ile2_tRNA + 27 leu1_tRNA + 4 leu2_tRNA + 7 leuU_tRNA + 2 leuW_tRNA + 4 leuZ_tRNA + 11 lys1_tRNA + 8 met1_tRNA + 1815 mg2 + 7 phe1_tRNA + 724 Phosphate + 9 pro1_tRNA + pro2_tRNA + 2 proL_tRNA + proM_tRNA + rib_70_elo2_b0503_1_cplx + 3 ser3_tRNA + 2 serT_tRNA + 6 serV_tRNA + 8 thr1_tRNA + 2 thr2_tRNA + 5 thr3_tRNA + thrU_tRNA + 7 trpT_tRNA + 13 tyr1_tRNA + 10 val1_tRNA + val2_tRNA + 5 val3_tRNA | several | - | - | -
tl_elo_b0503_21_rib1 | 7623 EF-G.GTP + 672 EF-Tu.GTP.ala1-tRNA + 210 EF-Tu.GTP.ala2-tRNA + 462 EF-Tu.GTP.arg1-tRNA + 21 EF-Tu.GTP.argU-tRNA + 21 EF-Tu.GTP.argW-tRNA + 84 EF-Tu.GTP.argX-tRNA + 210 EF-Tu.GTP.asn1-tRNA + 336 EF-Tu.GTP.asp1-tRNA + 147 EF-Tu.GTP.cysT-tRNA + 336 EF-Tu.GTP.gln1-tRNA + 210 EF-Tu.GTP.gln2-tRNA + 651 EF-Tu.GTP.glu1-tRNA + 462 EF-Tu.GTP.gly1-tRNA + 42 EF-Tu.GTP.glyT-tRNA + 63 EF-Tu.GTP.glyU-tRNA + 273 EF-Tu.GTP.hisR-tRNA + 336 EF-Tu.GTP.ile1-tRNA + 21 EF-Tu.GTP.ile2-tRNA + 567 EF-Tu.GTP.leu1-tRNA + 84 EF-Tu.GTP.leu2-tRNA + 147 EF-Tu.GTP.leuU-tRNA + 42 EF-Tu.GTP.leuW-tRNA + 84 EF-Tu.GTP.leuZ-tRNA + 231 EF-Tu.GTP.lys1-tRNA + 168 EF-Tu.GTP.met1-tRNA + 147 EF-Tu.GTP.phe1-tRNA + 189 EF-Tu.GTP.pro1-tRNA + 21 EF-Tu.GTP.pro2-tRNA + 42 EF-Tu.GTP.proL-tRNA + 21 EF-Tu.GTP.proM-tRNA + 63 EF-Tu.GTP.ser3-tRNA + 42 EF-Tu.GTP.serT-tRNA + 126 EF-Tu.GTP.serV-tRNA + 168 EF-Tu.GTP.thr1-tRNA + 42 EF-Tu.GTP.thr2-tRNA + 105 EF-Tu.GTP.thr3-tRNA + 21 EF-Tu.GTP.thrU-tRNA + 147 EF-Tu.GTP.trpT-tRNA + 273 EF-Tu.GTP.tyr1-tRNA + 210 EF-Tu.GTP.val1-tRNA + 21 EF-Tu.GTP.val2-tRNA + 105 EF-Tu.GTP.val3-tRNA + 38115 mg2 + rib_ini_b0503_21 → rib_70_elo1_b0503_21_cplx | several | - | - | -
tl_elo_b0503_21_rib2 | 7602 H2O + rib_70_elo1_b0503_21_cplx → 7602 EF-G.GDP + 7602 EF-Tu.GDP + 672 ala1_tRNA + 210 ala2_tRNA + 462 arg1_tRNA + 21 argU_tRNA + 21 argW_tRNA + 63 argX_tRNA + 210 asn1_tRNA + 336 asp1_tRNA + 147 cysT_tRNA + 21 fmet_tRNA + 336 gln1_tRNA + 210 gln2_tRNA + 651 glu1_tRNA + 462 gly1_tRNA + 42 glyT_tRNA + 63 glyU_tRNA + 15204 H+ + 273 hisR_tRNA + 336 ile1_tRNA + 21 ile2_tRNA + 567 leu1_tRNA + 84 leu2_tRNA + 147 leuU_tRNA + 42 leuW_tRNA + 84 leuZ_tRNA + 231 lys1_tRNA + 168 met1_tRNA + 38115 mg2 + 147 phe1_tRNA + 15204 Phosphate + 189 pro1_tRNA + 21 pro2_tRNA + 42 proL_tRNA + 21 proM_tRNA + rib_70_elo2_b0503_21_cplx + 63 ser3_tRNA + 42 serT_tRNA + 126 serV_tRNA + 168 thr1_tRNA + 42 thr2_tRNA + 105 thr3_tRNA + 21 thrU_tRNA + 147 trpT_tRNA + 273 tyr1_tRNA + 210 val1_tRNA + 21 val2_tRNA + 105 val3_tRNA | several | - | - | -
tl_elo_b0518_16_rib1 | 8864 EF-G.GTP + 800 EF-Tu.GTP.ala1-tRNA + 480 EF-Tu.GTP.ala2-tRNA + 368 EF-Tu.GTP.arg1-tRNA + 16 EF-Tu.GTP.argX-tRNA + 320 EF-Tu.GTP.asn1-tRNA + 512 EF-Tu.GTP.asp1-tRNA + 144 EF-Tu.GTP.cysT-tRNA + 240 EF-Tu.GTP.gln1-tRNA + 192 EF-Tu.GTP.gln2-tRNA + 448 EF-Tu.GTP.glu1-tRNA + 464 EF-Tu.GTP.gly1-tRNA + 80 EF-Tu.GTP.glyT-tRNA + 144 EF-Tu.GTP.glyU-tRNA + 176 EF-Tu.GTP.hisR-tRNA + 496 EF-Tu.GTP.ile1-tRNA + 16 EF-Tu.GTP.ile2-tRNA + 432 EF-Tu.GTP.leu1-tRNA + 96 EF-Tu.GTP.leu2-tRNA + 224 EF-Tu.GTP.leuU-tRNA + 64 EF-Tu.GTP.leuW-tRNA + 224 EF-Tu.GTP.leuZ-tRNA + 288 EF-Tu.GTP.lys1-tRNA + 224 EF-Tu.GTP.met1-tRNA + 208 EF-Tu.GTP.phe1-tRNA + 208 EF-Tu.GTP.pro1-tRNA + 64 EF-Tu.GTP.pro2-tRNA + 48 EF-Tu.GTP.proL-tRNA + 64 EF-Tu.GTP.proM-tRNA + 64 EF-Tu.GTP.ser1-tRNA + 144 EF-Tu.GTP.ser3-tRNA + 112 EF-Tu.GTP.serT-tRNA + 288 EF-Tu.GTP.serV-tRNA + 176 EF-Tu.GTP.thr1-tRNA + 32 EF-Tu.GTP.thr2-tRNA + 160 EF-Tu.GTP.thr3-tRNA + 80 EF-Tu.GTP.thrU-tRNA + 80 EF-Tu.GTP.trpT-tRNA + 96 EF-Tu.GTP.tyr1-tRNA + 336 EF-Tu.GTP.val1-tRNA + 176 EF-Tu.GTP.val2-tRNA + 80 EF-Tu.GTP.val3-tRNA + 44320 mg2 + rib_ini_b0518_16 → rib_70_elo1_b0518_16_cplx | several | - | - | -
tl_elo_b0518_16_rib2 | 8848 H2O + rib_70_elo1_b0518_16_cplx → 8848 EF-G.GDP + 8848 EF-Tu.GDP + 800 ala1_tRNA + 480 ala2_tRNA + 368 arg1_tRNA + 16 argX_tRNA + 320 asn1_tRNA + 512 asp1_tRNA + 144 cysT_tRNA + 16 fmet_tRNA + 240 gln1_tRNA + 176 gln2_tRNA + 448 glu1_tRNA + 464 gly1_tRNA + 80 glyT_tRNA + 144 glyU_tRNA + 17696 H+ + 176 hisR_tRNA + 496 ile1_tRNA + 16 ile2_tRNA + 432 leu1_tRNA + 96 leu2_tRNA + 224 leuU_tRNA + 64 leuW_tRNA + 224 leuZ_tRNA + 288 lys1_tRNA + 224 met1_tRNA + 44320 mg2 + 208 phe1_tRNA + 17696 Phosphate + 208 pro1_tRNA + 64 pro2_tRNA + 48 proL_tRNA + 64 proM_tRNA + rib_70_elo2_b0518_16_cplx + 64 ser1_tRNA + 144 ser3_tRNA + 112 serT_tRNA + 288 serV_tRNA + 176 thr1_tRNA + 32 thr2_tRNA + 160 thr3_tRNA + 80 thrU_tRNA + 80 trpT_tRNA + 96 tyr1_tRNA + 336 val1_tRNA + 176 val2_tRNA + 80 val3_tRNA | several | - | - | -
tl_elo_b0518_1_rib1 | 554 EF-G.GTP + 50 EF-Tu.GTP.ala1-tRNA + 30 EF-Tu.GTP.ala2-tRNA + 23 EF-Tu.GTP.arg1-tRNA + EF-Tu.GTP.argX-tRNA + 20 EF-Tu.GTP.asn1-tRNA + 32 EF-Tu.GTP.asp1-tRNA + 9 EF-Tu.GTP.cysT-tRNA + 15 EF-Tu.GTP.gln1-tRNA + 12 EF-Tu.GTP.gln2-tRNA + 28 EF-Tu.GTP.glu1-tRNA + 29 EF-Tu.GTP.gly1-tRNA + 5 EF-Tu.GTP.glyT-tRNA + 9 EF-Tu.GTP.glyU-tRNA + 11 EF-Tu.GTP.hisR-tRNA + 31 EF-Tu.GTP.ile1-tRNA + EF-Tu.GTP.ile2-tRNA + 27 EF-Tu.GTP.leu1-tRNA + 6 EF-Tu.GTP.leu2-tRNA + 14 EF-Tu.GTP.leuU-tRNA + 4 EF-Tu.GTP.leuW-tRNA + 14 EF-Tu.GTP.leuZ-tRNA + 18 EF-Tu.GTP.lys1-tRNA + 14 EF-Tu.GTP.met1-tRNA + 13 EF-Tu.GTP.phe1-tRNA + 13 EF-Tu.GTP.pro1-tRNA + 4 EF-Tu.GTP.pro2-tRNA + 3 EF-Tu.GTP.proL-tRNA + 4 EF-Tu.GTP.proM-tRNA + 4 EF-Tu.GTP.ser1-tRNA + 9 EF-Tu.GTP.ser3-tRNA + 7 EF-Tu.GTP.serT-tRNA + 18 EF-Tu.GTP.serV-tRNA + 11 EF-Tu.GTP.thr1-tRNA + 2 EF-Tu.GTP.thr2-tRNA + 10 EF-Tu.GTP.thr3-tRNA + 5 EF-Tu.GTP.thrU-tRNA + 5 EF-Tu.GTP.trpT-tRNA + 6 EF-Tu.GTP.tyr1-tRNA + 21 EF-Tu.GTP.val1-tRNA + 11 EF-Tu.GTP.val2-tRNA + 5 EF-Tu.GTP.val3-tRNA + 2770 mg2 + rib_ini_b0518_1 → rib_70_elo1_b0518_1_cplx | several | - | - | -
tl_elo_b0518_1_rib2 | 553 H2O + rib_70_elo1_b0518_1_cplx → 553 EF-G.GDP + 553 EF-Tu.GDP + 50 ala1_tRNA + 30 ala2_tRNA + 23 arg1_tRNA + argX_tRNA + 20 asn1_tRNA + 32 asp1_tRNA + 9 cysT_tRNA + fmet_tRNA + 15 gln1_tRNA + 11 gln2_tRNA + 28 glu1_tRNA + 29 gly1_tRNA + 5 glyT_tRNA + 9 glyU_tRNA + 1106 H+ + 11 hisR_tRNA + 31 ile1_tRNA + ile2_tRNA + 27 leu1_tRNA + 6 leu2_tRNA + 14 leuU_tRNA + 4 leuW_tRNA + 14 leuZ_tRNA + 18 lys1_tRNA + 14 met1_tRNA + 2770 mg2 + 13 phe1_tRNA + 1106 Phosphate + 13 pro1_tRNA + 4 pro2_tRNA + 3 proL_tRNA + 4 proM_tRNA + rib_70_elo2_b0518_1_cplx + 4 ser1_tRNA + 9 ser3_tRNA + 7 serT_tRNA + 18 serV_tRNA + 11 thr1_tRNA + 2 thr2_tRNA + 10 thr3_tRNA + 5 thrU_tRNA + 5 trpT_tRNA + 6 tyr1_tRNA + 21 val1_tRNA + 11 val2_tRNA + 5 val3_tRNA | several | - | - | -
tl_elo_b0518_32_rib1 | 17728 EF-G.GTP + 1600 EF-Tu.GTP.ala1-tRNA + 960 EF-Tu.GTP.ala2-tRNA + 736 EF-Tu.GTP.arg1-tRNA + 32 EF-Tu.GTP.argX-tRNA + 640 EF-Tu.GTP.asn1-tRNA + 1024 EF-Tu.GTP.asp1-tRNA + 288 EF-Tu.GTP.cysT-tRNA + 480 EF-Tu.GTP.gln1-tRNA + 384 EF-Tu.GTP.gln2-tRNA + 896 EF-Tu.GTP.glu1-tRNA + 928 EF-Tu.GTP.gly1-tRNA + 160 EF-Tu.GTP.glyT-tRNA + 288 EF-Tu.GTP.glyU-tRNA + 352 EF-Tu.GTP.hisR-tRNA + 992 EF-Tu.GTP.ile1-tRNA + 32 EF-Tu.GTP.ile2-tRNA + 864 EF-Tu.GTP.leu1-tRNA + 192 EF-Tu.GTP.leu2-tRNA + 448 EF-Tu.GTP.leuU-tRNA + 128 EF-Tu.GTP.leuW-tRNA + 448 EF-Tu.GTP.leuZ-tRNA + 576 EF-Tu.GTP.lys1-tRNA + 448 EF-Tu.GTP.met1-tRNA + 416 EF-Tu.GTP.phe1-tRNA + 416 EF-Tu.GTP.pro1-tRNA + 128 EF-Tu.GTP.pro2-tRNA + 96 EF-Tu.GTP.proL-tRNA + 128 EF-Tu.GTP.proM-tRNA + 128 EF-Tu.GTP.ser1-tRNA + 288 EF-Tu.GTP.ser3-tRNA + 224 EF-Tu.GTP.serT-tRNA + 576 EF-Tu.GTP.serV-tRNA + 352 EF-Tu.GTP.thr1-tRNA + 64 EF-Tu.GTP.thr2-tRNA + 320 EF-Tu.GTP.thr3-tRNA + 160 EF-Tu.GTP.thrU-tRNA + 160 EF-Tu.GTP.trpT-tRNA + 192 EF-Tu.GTP.tyr1-tRNA + 672 EF-Tu.GTP.val1-tRNA + 352 EF-Tu.GTP.val2-tRNA + 160 EF-Tu.GTP.val3-tRNA + 88640 mg2 + rib_ini_b0518_32 → rib_70_elo1_b0518_32_cplx | several | - | - | -
tl_elo_b0518_32_rib2 | 17696 H2O + rib_70_elo1_b0518_32_cplx → 17696 EF-G.GDP + 17696 EF-Tu.GDP + 1600 ala1_tRNA + 960 ala2_tRNA + 736 arg1_tRNA + 32 argX_tRNA + 640 asn1_tRNA + 1024 asp1_tRNA + 288 cysT_tRNA + 32 fmet_tRNA + 480 gln1_tRNA + 352 gln2_tRNA + 896 glu1_tRNA + 928 gly1_tRNA + 160 glyT_tRNA + 288 glyU_tRNA + 35392 H+ + 352 hisR_tRNA + 992 ile1_tRNA + 32 ile2_tRNA + 864 leu1_tRNA + 192 leu2_tRNA + 448 leuU_tRNA + 128 leuW_tRNA + 448 leuZ_tRNA + 576 lys1_tRNA + 448 met1_tRNA + 88640 mg2 + 416 phe1_tRNA + 35392 Phosphate + 416 pro1_tRNA + 128 pro2_tRNA + 96 proL_tRNA + 128 proM_tRNA + rib_70_elo2_b0518_32_cplx + 128 ser1_tRNA + 288 ser3_tRNA + 224 serT_tRNA + 576 serV_tRNA + 352 thr1_tRNA + 64 thr2_tRNA + 320 thr3_tRNA + 160 thrU_tRNA + 160 trpT_tRNA + 192 tyr1_tRNA + 672 val1_tRNA + 352 val2_tRNA + 160 val3_tRNA | several | - | - | -
tl_elo_b0520_15_rib1 | 4050 EF-G.GTP + 390 EF-Tu.GTP.ala1-tRNA + 90 EF-Tu.GTP.ala2-tRNA + 240 EF-Tu.GTP.arg1-tRNA + 60 EF-Tu.GTP.argX-tRNA + 75 EF-Tu.GTP.asn1-tRNA + 135 EF-Tu.GTP.asp1-tRNA + 90 EF-Tu.GTP.cysT-tRNA + 105 EF-Tu.GTP.gln1-tRNA + 135 EF-Tu.GTP.gln2-tRNA + 90 EF-Tu.GTP.glu1-tRNA + 180 EF-Tu.GTP.gly1-tRNA + 120 EF-Tu.GTP.glyT-tRNA + 105 EF-Tu.GTP.glyU-tRNA + 135 EF-Tu.GTP.hisR-tRNA + 90 EF-Tu.GTP.ile1-tRNA + 270 EF-Tu.GTP.leu1-tRNA + 45 EF-Tu.GTP.leu2-tRNA + 135 EF-Tu.GTP.leuU-tRNA + 150 EF-Tu.GTP.leuZ-tRNA + 75 EF-Tu.GTP.lys1-tRNA + 45 EF-Tu.GTP.met1-tRNA + 165 EF-Tu.GTP.phe1-tRNA + 90 EF-Tu.GTP.pro1-tRNA + 60 EF-Tu.GTP.pro2-tRNA + 30 EF-Tu.GTP.proL-tRNA + 90 EF-Tu.GTP.proM-tRNA + 45 EF-Tu.GTP.ser1-tRNA + 30 EF-Tu.GTP.ser3-tRNA + 15 EF-Tu.GTP.serT-tRNA + 165 EF-Tu.GTP.serV-tRNA + 60 EF-Tu.GTP.thr1-tRNA + 135 EF-Tu.GTP.thr3-tRNA + 15 EF-Tu.GTP.thrU-tRNA + 120 EF-Tu.GTP.trpT-tRNA + 105 EF-Tu.GTP.tyr1-tRNA + 60 EF-Tu.GTP.val1-tRNA + 15 EF-Tu.GTP.val2-tRNA + 90 EF-Tu.GTP.val3-tRNA + 20250 mg2 + rib_ini_b0520_15 → rib_70_elo1_b0520_15_cplx | several | - | - | -
tl_elo_b0520_15_rib2 | 4035 H2O + rib_70_elo1_b0520_15_cplx → 4035 EF-G.GDP + 4035 EF-Tu.GDP + 390 ala1_tRNA + 90 ala2_tRNA + 240 arg1_tRNA + 60 argX_tRNA + 75 asn1_tRNA + 135 asp1_tRNA + 90 cysT_tRNA + 15 fmet_tRNA + 105 gln1_tRNA + 135 gln2_tRNA + 90 glu1_tRNA + 180 gly1_tRNA + 120 glyT_tRNA + 105 glyU_tRNA + 8070 H+ + 135 hisR_tRNA + 90 ile1_tRNA + 270 leu1_tRNA + 45 leu2_tRNA + 135 leuU_tRNA + 150 leuZ_tRNA + 75 lys1_tRNA + 45 met1_tRNA + 20250 mg2 + 165 phe1_tRNA + 8070 Phosphate + 90 pro1_tRNA + 60 pro2_tRNA + 30 proL_tRNA + 75 proM_tRNA + rib_70_elo2_b0520_15_cplx + 45 ser1_tRNA + 30 ser3_tRNA + 15 serT_tRNA + 165 serV_tRNA + 60 thr1_tRNA + 135 thr3_tRNA + 15 thrU_tRNA + 120 trpT_tRNA + 105 tyr1_tRNA + 60 val1_tRNA + 15 val2_tRNA + 90 val3_tRNA | several | - | - | -
tl_elo_b0520_1_rib1 | 270 EF-G.GTP + 26 EF-Tu.GTP.ala1-tRNA + 6 EF-Tu.GTP.ala2-tRNA + 16 EF-Tu.GTP.arg1-tRNA + 4 EF-Tu.GTP.argX-tRNA + 5 EF-Tu.GTP.asn1-tRNA + 9 EF-Tu.GTP.asp1-tRNA + 6 EF-Tu.GTP.cysT-tRNA + 7 EF-Tu.GTP.gln1-tRNA + 9 EF-Tu.GTP.gln2-tRNA + 6 EF-Tu.GTP.glu1-tRNA + 12 EF-Tu.GTP.gly1-tRNA + 8 EF-Tu.GTP.glyT-tRNA + 7 EF-Tu.GTP.glyU-tRNA + 9 EF-Tu.GTP.hisR-tRNA + 6 EF-Tu.GTP.ile1-tRNA + 18 EF-Tu.GTP.leu1-tRNA + 3 EF-Tu.GTP.leu2-tRNA + 9 EF-Tu.GTP.leuU-tRNA + 10 EF-Tu.GTP.leuZ-tRNA + 5 EF-Tu.GTP.lys1-tRNA + 3 EF-Tu.GTP.met1-tRNA + 11 EF-Tu.GTP.phe1-tRNA + 6 EF-Tu.GTP.pro1-tRNA + 4 EF-Tu.GTP.pro2-tRNA + 2 EF-Tu.GTP.proL-tRNA + 6 EF-Tu.GTP.proM-tRNA + 3 EF-Tu.GTP.ser1-tRNA + 2 EF-Tu.GTP.ser3-tRNA + EF-Tu.GTP.serT-tRNA + 11 EF-Tu.GTP.serV-tRNA + 4 EF-Tu.GTP.thr1-tRNA + 9 EF-Tu.GTP.thr3-tRNA + EF-Tu.GTP.thrU-tRNA + 8 EF-Tu.GTP.trpT-tRNA + 7 EF-Tu.GTP.tyr1-tRNA + 4 EF-Tu.GTP.val1-tRNA + EF-Tu.GTP.val2-tRNA + 6 EF-Tu.GTP.val3-tRNA + 1350 mg2 + rib_ini_b0520_1 → rib_70_elo1_b0520_1_cplx | several | - | - | -
tl_elo_b0520_1_rib2 | 269 H2O + rib_70_elo1_b0520_1_cplx → 269 EF-G.GDP + 269 EF-Tu.GDP + 26 ala1_tRNA + 6 ala2_tRNA + 16 arg1_tRNA + 4 argX_tRNA + 5 asn1_tRNA + 9 asp1_tRNA + 6 cysT_tRNA + fmet_tRNA + 7 gln1_tRNA + 9 gln2_tRNA + 6 glu1_tRNA + 12 gly1_tRNA + 8 glyT_tRNA + 7 glyU_tRNA + 538 H+ + 9 hisR_tRNA + 6 ile1_tRNA + 18 leu1_tRNA + 3 leu2_tRNA + 9 leuU_tRNA + 10 leuZ_tRNA + 5 lys1_tRNA + 3 met1_tRNA + 1350 mg2 + 11 phe1_tRNA + 538 Phosphate + 6 pro1_tRNA + 4 pro2_tRNA + 2 proL_tRNA + 5 proM_tRNA + rib_70_elo2_b0520_1_cplx + 3 ser1_tRNA + 2 ser3_tRNA + serT_tRNA + 11 serV_tRNA + 4 thr1_tRNA + 9 thr3_tRNA + thrU_tRNA + 8 trpT_tRNA + 7 tyr1_tRNA + 4 val1_tRNA + val2_tRNA + 6 val3_tRNA | several | - | - | -
tl_elo_b0520_7_rib1 | 1890 EF-G.GTP + 182 EF-Tu.GTP.ala1-tRNA + 42 EF-Tu.GTP.ala2-tRNA + 112 EF-Tu.GTP.arg1-tRNA + 28 EF-Tu.GTP.argX-tRNA + 35 EF-Tu.GTP.asn1-tRNA + 63 EF-Tu.GTP.asp1-tRNA + 42 EF-Tu.GTP.cysT-tRNA + 49 EF-Tu.GTP.gln1-tRNA + 63 EF-Tu.GTP.gln2-tRNA + 42 EF-Tu.GTP.glu1-tRNA + 84 EF-Tu.GTP.gly1-tRNA + 56 EF-Tu.GTP.glyT-tRNA + 49 EF-Tu.GTP.glyU-tRNA + 63 EF-Tu.GTP.hisR-tRNA + 42 EF-Tu.GTP.ile1-tRNA + 126 EF-Tu.GTP.leu1-tRNA + 21 EF-Tu.GTP.leu2-tRNA + 63 EF-Tu.GTP.leuU-tRNA + 70 EF-Tu.GTP.leuZ-tRNA + 35 EF-Tu.GTP.lys1-tRNA + 21 EF-Tu.GTP.met1-tRNA + 77 EF-Tu.GTP.phe1-tRNA + 42 EF-Tu.GTP.pro1-tRNA + 28 EF-Tu.GTP.pro2-tRNA + 14 EF-Tu.GTP.proL-tRNA + 42 EF-Tu.GTP.proM-tRNA + 21 EF-Tu.GTP.ser1-tRNA + 14 EF-Tu.GTP.ser3-tRNA + 7 EF-Tu.GTP.serT-tRNA + 77 EF-Tu.GTP.serV-tRNA + 28 EF-Tu.GTP.thr1-tRNA + 63 EF-Tu.GTP.thr3-tRNA + 7 EF-Tu.GTP.thrU-tRNA + 56 EF-Tu.GTP.trpT-tRNA + 49 EF-Tu.GTP.tyr1-tRNA + 28 EF-Tu.GTP.val1-tRNA + 7 EF-Tu.GTP.val2-tRNA + 42 EF-Tu.GTP.val3-tRNA + 9450 mg2 + rib_ini_b0520_7 → rib_70_elo1_b0520_7_cplx | several | - | - | -
tl_elo_b0520_7_rib2 | 1883 H2O + rib_70_elo1_b0520_7_cplx → 1883 EF-G.GDP + 1883 EF-Tu.GDP + 182 ala1_tRNA + 42 ala2_tRNA + 112 arg1_tRNA + 28 argX_tRNA + 35 asn1_tRNA + 63 asp1_tRNA + 42 cysT_tRNA + 7 fmet_tRNA + 49 gln1_tRNA + 63 gln2_tRNA + 42 glu1_tRNA + 84 gly1_tRNA + 56 glyT_tRNA + 49 glyU_tRNA + 3766 H+ + 63 hisR_tRNA + 42 ile1_tRNA + 126 leu1_tRNA + 21 leu2_tRNA + 63 leuU_tRNA + 70 leuZ_tRNA + 35 lys1_tRNA + 21 met1_tRNA + 9450 mg2 + 77 phe1_tRNA + 3766 Phosphate + 42 pro1_tRNA + 28 pro2_tRNA + 14 proL_tRNA + 35 proM_tRNA + rib_70_elo2_b0520_7_cplx + 21 ser1_tRNA + 14 ser3_tRNA + 7 serT_tRNA + 77 serV_tRNA + 28 thr1_tRNA + 63 thr3_tRNA + 7 thrU_tRNA + 56 trpT_tRNA + 49 tyr1_tRNA + 28 val1_tRNA + 7 val2_tRNA + 42 val3_tRNA | several | - | - | -
tl_elo_b0521_17_rib1 | 5032 EF-G.GTP + 510 EF-Tu.GTP.ala1-tRNA + 170 EF-Tu.GTP.ala2-tRNA + 204 EF-Tu.GTP.arg1-tRNA + 17 EF-Tu.GTP.argU-tRNA + 34 EF-Tu.GTP.argX-tRNA + 136 EF-Tu.GTP.asn1-tRNA + 238 EF-Tu.GTP.asp1-tRNA + 34 EF-Tu.GTP.cysT-tRNA + 204 EF-Tu.GTP.gln1-tRNA + 68 EF-Tu.GTP.gln2-tRNA + 357 EF-Tu.GTP.glu1-tRNA + 255 EF-Tu.GTP.gly1-tRNA + 51 EF-Tu.GTP.glyT-tRNA + 153 EF-Tu.GTP.glyU-tRNA + 51 EF-Tu.GTP.hisR-tRNA + 255 EF-Tu.GTP.ile1-tRNA + 255 EF-Tu.GTP.leu1-tRNA + 136 EF-Tu.GTP.leu2-tRNA + 119 EF-Tu.GTP.leuU-tRNA + 51 EF-Tu.GTP.leuZ-tRNA + 170 EF-Tu.GTP.lys1-tRNA + 85 EF-Tu.GTP.met1-tRNA + 51 EF-Tu.GTP.phe1-tRNA + 204 EF-Tu.GTP.pro1-tRNA + 34 EF-Tu.GTP.pro2-tRNA + 51 EF-Tu.GTP.proL-tRNA + 51 EF-Tu.GTP.proM-tRNA + 34 EF-Tu.GTP.ser2-tRNA + 68 EF-Tu.GTP.ser3-tRNA + 153 EF-Tu.GTP.serV-tRNA + 34 EF-Tu.GTP.thr1-tRNA + 136 EF-Tu.GTP.thr3-tRNA + 34 EF-Tu.GTP.thrU-tRNA + 68 EF-Tu.GTP.trpT-tRNA + 153 EF-Tu.GTP.tyr1-tRNA + 306 EF-Tu.GTP.val1-tRNA + 17 EF-Tu.GTP.val2-tRNA + 85 EF-Tu.GTP.val3-tRNA + 25160 mg2 + rib_ini_b0521_17 → rib_70_elo1_b0521_17_cplx | several | - | - | -
tl_elo_b0521_17_rib2 | 5015 H2O + rib_70_elo1_b0521_17_cplx → 5015 EF-G.GDP + 5015 EF-Tu.GDP + 510 ala1_tRNA + 170 ala2_tRNA + 204 arg1_tRNA + 17 argU_tRNA + 34 argX_tRNA + 136 asn1_tRNA + 238 asp1_tRNA + 34 cysT_tRNA + 17 fmet_tRNA + 204 gln1_tRNA + 68 gln2_tRNA + 357 glu1_tRNA + 255 gly1_tRNA + 51 glyT_tRNA + 153 glyU_tRNA + 10030 H+ + 51 hisR_tRNA + 255 ile1_tRNA + 238 leu1_tRNA + 136 leu2_tRNA + 119 leuU_tRNA + 51 leuZ_tRNA + 170 lys1_tRNA + 85 met1_tRNA + 25160 mg2 + 51 phe1_tRNA + 10030 Phosphate + 204 pro1_tRNA + 34 pro2_tRNA + 51 proL_tRNA + 51 proM_tRNA + rib_70_elo2_b0521_17_cplx + 34 ser2_tRNA + 68 ser3_tRNA + 153 serV_tRNA + 34 thr1_tRNA + 136 thr3_tRNA + 34 thrU_tRNA + 68 trpT_tRNA + 153 tyr1_tRNA + 306 val1_tRNA + 17 val2_tRNA + 85 val3_tRNA | several | - | - | -
tl_elo_b0521_1_rib1 | 296 EF-G.GTP + 30 EF-Tu.GTP.ala1-tRNA + 10 EF-Tu.GTP.ala2-tRNA + 12 EF-Tu.GTP.arg1-tRNA + EF-Tu.GTP.argU-tRNA + 2 EF-Tu.GTP.argX-tRNA + 8 EF-Tu.GTP.asn1-tRNA + 14 EF-Tu.GTP.asp1-tRNA + 2 EF-Tu.GTP.cysT-tRNA + 12 EF-Tu.GTP.gln1-tRNA + 4 EF-Tu.GTP.gln2-tRNA + 21 EF-Tu.GTP.glu1-tRNA + 15 EF-Tu.GTP.gly1-tRNA + 3 EF-Tu.GTP.glyT-tRNA + 9 EF-Tu.GTP.glyU-tRNA + 3 EF-Tu.GTP.hisR-tRNA + 15 EF-Tu.GTP.ile1-tRNA + 15 EF-Tu.GTP.leu1-tRNA + 8 EF-Tu.GTP.leu2-tRNA + 7 EF-Tu.GTP.leuU-tRNA + 3 EF-Tu.GTP.leuZ-tRNA + 10 EF-Tu.GTP.lys1-tRNA + 5 EF-Tu.GTP.met1-tRNA + 3 EF-Tu.GTP.phe1-tRNA + 12 EF-Tu.GTP.pro1-tRNA + 2 EF-Tu.GTP.pro2-tRNA + 3 EF-Tu.GTP.proL-tRNA + 3 EF-Tu.GTP.proM-tRNA + 2 EF-Tu.GTP.ser2-tRNA + 4 EF-Tu.GTP.ser3-tRNA + 9 EF-Tu.GTP.serV-tRNA + 2 EF-Tu.GTP.thr1-tRNA + 8 EF-Tu.GTP.thr3-tRNA + 2 EF-Tu.GTP.thrU-tRNA + 4 EF-Tu.GTP.trpT-tRNA + 9 EF-Tu.GTP.tyr1-tRNA + 18 EF-Tu.GTP.val1-tRNA + EF-Tu.GTP.val2-tRNA + 5 EF-Tu.GTP.val3-tRNA + 1480 mg2 + rib_ini_b0521_1 → rib_70_elo1_b0521_1_cplx | several | - | - | -
tl_elo_b0521_1_rib2 | 295 H2O + rib_70_elo1_b0521_1_cplx → 295 EF-G.GDP + 295 EF-Tu.GDP + 30 ala1_tRNA + 10 ala2_tRNA + 12 arg1_tRNA + argU_tRNA + 2 argX_tRNA + 8 asn1_tRNA + 14 asp1_tRNA + 2 cysT_tRNA + fmet_tRNA + 12 gln1_tRNA + 4 gln2_tRNA + 21 glu1_tRNA + 15 gly1_tRNA + 3 glyT_tRNA + 9 glyU_tRNA + 590 H+ + 3 hisR_tRNA + 15 ile1_tRNA + 14 leu1_tRNA + 8 leu2_tRNA + 7 leuU_tRNA + 3 leuZ_tRNA + 10 lys1_tRNA + 5 met1_tRNA + 1480 mg2 + 3 phe1_tRNA + 590 Phosphate + 12 pro1_tRNA + 2 pro2_tRNA + 3 proL_tRNA + 3 proM_tRNA + rib_70_elo2_b0521_1_cplx + 2 ser2_tRNA + 4 ser3_tRNA + 9 serV_tRNA + 2 thr1_tRNA + 8 thr3_tRNA + 2 thrU_tRNA + 4 trpT_tRNA + 9 tyr1_tRNA + 18 val1_tRNA + val2_tRNA + 5 val3_tRNA | several | - | - | -
tl_elo_b0521_8_rib1 | 2368 EF-G.GTP + 240 EF-Tu.GTP.ala1-tRNA + 80 EF-Tu.GTP.ala2-tRNA + 96 EF-Tu.GTP.arg1-tRNA + 8 EF-Tu.GTP.argU-tRNA + 16 EF-Tu.GTP.argX-tRNA + 64 EF-Tu.GTP.asn1-tRNA + 112 EF-Tu.GTP.asp1-tRNA + 16 EF-Tu.GTP.cysT-tRNA + 96 EF-Tu.GTP.gln1-tRNA + 32 EF-Tu.GTP.gln2-tRNA + 168 EF-Tu.GTP.glu1-tRNA + 120 EF-Tu.GTP.gly1-tRNA + 24 EF-Tu.GTP.glyT-tRNA + 72 EF-Tu.GTP.glyU-tRNA + 24 EF-Tu.GTP.hisR-tRNA + 120 EF-Tu.GTP.ile1-tRNA + 120 EF-Tu.GTP.leu1-tRNA + 64 EF-Tu.GTP.leu2-tRNA + 56 EF-Tu.GTP.leuU-tRNA + 24 EF-Tu.GTP.leuZ-tRNA + 80 EF-Tu.GTP.lys1-tRNA + 40 EF-Tu.GTP.met1-tRNA + 24 EF-Tu.GTP.phe1-tRNA + 96 EF-Tu.GTP.pro1-tRNA + 16 EF-Tu.GTP.pro2-tRNA + 24 EF-Tu.GTP.proL-tRNA + 24 EF-Tu.GTP.proM-tRNA + 16 EF-Tu.GTP.ser2-tRNA + 32 EF-Tu.GTP.ser3-tRNA + 72 EF-Tu.GTP.serV-tRNA + 16 EF-Tu.GTP.thr1-tRNA + 64 EF-Tu.GTP.thr3-tRNA + 16 EF-Tu.GTP.thrU-tRNA + 32 EF-Tu.GTP.trpT-tRNA + 72 EF-Tu.GTP.tyr1-tRNA + 144 EF-Tu.GTP.val1-tRNA + 8 EF-Tu.GTP.val2-tRNA + 40 EF-Tu.GTP.val3-tRNA + 11840 mg2 + rib_ini_b0521_8 → rib_70_elo1_b0521_8_cplx | several | - | - | -
tl_elo_b0521_8_rib2 | 2360 H2O + rib_70_elo1_b0521_8_cplx → 2360 EF-G.GDP + 2360 EF-Tu.GDP + 240 ala1_tRNA + 80 ala2_tRNA + 96 arg1_tRNA + 8 argU_tRNA + 16 argX_tRNA + 64 asn1_tRNA + 112 asp1_tRNA + 16 cysT_tRNA + 8 fmet_tRNA + 96 gln1_tRNA + 32 gln2_tRNA + 168 glu1_tRNA + 120 gly1_tRNA + 24 glyT_tRNA + 72 glyU_tRNA + 4720 H+ + 24 hisR_tRNA + 120 ile1_tRNA + 112 leu1_tRNA + 64 leu2_tRNA + 56 leuU_tRNA + 24 leuZ_tRNA + 80 lys1_tRNA + 40 met1_tRNA + 11840 mg2 + 24 phe1_tRNA + 4720 Phosphate + 96 pro1_tRNA + 16 pro2_tRNA + 24 proL_tRNA + 24 proM_tRNA + rib_70_elo2_b0521_8_cplx + 16 ser2_tRNA + 32 ser3_tRNA + 72 serV_tRNA + 16 thr1_tRNA + 64 thr3_tRNA + 16 thrU_tRNA + 32 trpT_tRNA + 72 tyr1_tRNA + 144 val1_tRNA + 8 val2_tRNA + 40 val3_tRNA | several | - | - | -